997872.3 (emmamglass/ProbioticsAndWomensHealth): Histidine metabolism
Organism: Atopobium minutum 10063974
5 reactions and 5 genes.
The model file names no subsystems; reactions are grouped by the subsystem or pathway that their identifiers have in BiGG, VMH, KEGG or MetaCyc, so a group may be only a fragment of its pathway.
Identifiers like bacc:BRDCF_p344 are KEGG genes, often of other species, which seem to stand in for this genome's matching genes.

reaction | equation | compartment | EC | gene rule | PMID
5-Formiminotetrahydrofolate:L-glutamate N-formiminotransferase | 5-Formiminotetrahydrofolate + L-Glutamate <-> N-Formimino-L-glutamate + Tetrahydrofolate | cytosol | 2.1.2.5 | bacc:BRDCF_p344 | -
HISTIDPHOS-RXN | L-histidinol-phosphate + H2O -> Phosphate + L-Histidinol | cytosol | 3.1.3.15 | hbl:XJ32_08095 or cgo:Corgl_0812 | -
Histidinol dehydrogenase | L-Histidinol + NAD <-> NADH + H+ + L-Histidinal | cytosol | 1.1.1.23 | tpi:TREPR_3204 | -
Histidinal dehydrogenase | L-Histidinal + H2O + NAD <-> L-Histidine + NADH + 2 H+ | cytosol | 1.1.1.23 | tpi:TREPR_3204 | -
4-imidazolone-5-propanoate amidohydrolase | 4-Imidazolone-5-propanoate + H2O -> N-Formimino-L-glutamate | cytosol | 3.5.2.7 | maad:AZF01_00540 | -

Genes: tpi:TREPR_3204, bacc:BRDCF_p344, hbl:XJ32_08095, cgo:Corgl_0812, maad:AZF01_00540